One subsystem of EMBL GEMs Brevibacillus brevis NBRC 100599 NBRC 100599 47, a genome-scale metabolic model of Brevibacillus brevis NBRC 100599 NBRC 100599 47: 4 reactions and 3 genes.
The model file names no subsystems; reactions are grouped by the subsystem or pathway that their identifiers have in BiGG, VMH, KEGG or MetaCyc, so a group may be only a fragment of its pathway.

reaction | equation | compartment | EC | gene rule | PMID
R R  butanediol dehydrogenase | NAD+ + R R 2 3 Butanediol ⇌ H+ + NADH + R Acetoin | cytosol | 1.1.1.4 | WP_012685187.1 | -
Acetoin dehydrogenase | NAD+ + R Acetoin → H+ + NADH + Diacetyl | cytosol | 1.1.1.303 | WP_015893841.1 | -
Acetoin dehydrogenase | NADP+ + R Acetoin → H+ + NADPH + Diacetyl | cytosol | - | WP_015893841.1 | -
HCO3 equilibration reaction | CO2 + H2O ⇌ H+ + Bicarbonate | cytosol | 4.2.1.1 | WP_041749382.1 (can also be spontaneous) | -

Subsystem: Butanoate metabolism